One subsystem of 2702.501 (emmamglass/bacterialvaginosis_interactions), a genome-scale metabolic model of Gardnerella vaginalis: 13 reactions and 11 genes.
The model file names no subsystems; reactions are grouped by the subsystem or pathway that their identifiers have in BiGG, VMH, KEGG or MetaCyc, so a group may be only a fragment of its pathway.
Gene identifiers with a prefix, such as gva:HMPREF0424_1220, appear to be sequence matches in KEGG and can belong to other species.

1. L-erythro-4-Hydroxyglutamate:2-oxoglutarate aminotransferase, EC 2.6.1.1, 2.6.1.23
   (2S,4R)-2-amino-4-hydroxypentanedioate + 2-Oxoglutarate <=> (2R)-2-hydroxy-4-oxopentanedioate + L-Glutamate  (cytosol)
   Genes: gva:HMPREF0424_1220

2. ATP-L-glutamate 5-phosphotransferase, EC 2.7.2.11
   ATP + L-Glutamate <=> L-Glutamyl 5-phosphate + ADP  (cytosol)
   Genes: gva:HMPREF0424_1221

3. Glutamate-5-Semialdehyde Dehydrogenase, Glyoxysome, EC 1.2.1.41
   NADPH + H+ + L-Glutamyl 5-phosphate => L-Glutamate5-semialdehyde + NADP + Phosphate  (cytosol)
   Genes: gva:HMPREF0424_1018

4. Amino-Acid N-Acetyltransferase, EC 2.3.1.1
   Acetyl-CoA + L-Glutamate => N-Acetyl-L-glutamate + CoA + H+  (cytosol)
   Genes: lacy:A4V08_33620

5. HPROa, EC 1.5.1.2
   trans-4-Hydroxy-L-proline + NAD <=> 3-Hydroxy-L-1-pyrroline-5-carboxylate + NADH + 2 H+  (cytosol)
   Genes: gva:HMPREF0424_0647

6. L-hydroxyproline dehydrogenase (NADP), EC 1.5.1.2
   NADP + trans-4-Hydroxy-L-proline <=> NADPH + 2 H+ + 3-Hydroxy-L-1-pyrroline-5-carboxylate  (cytosol)
   Genes: gva:HMPREF0424_0647

7. 4-Guanidinobutanamide amidohydrolase, EC 3.5.1.4
   4-Guanidinobutanamide + H2O => 4-Guanidinobutanoate + NH3  (cytosol)
   Genes: lagg:B0E33_10030 or vei:Veis_0353

8. L-Ornithine Ammonia-Lyase (Cyclizing; L-Proline-Forming), EC 4.3.1.12
   Ornithine => L-Proline + NH3  (cytosol)
   Genes: car:cauri_1343

9. Proline Racemase, EC 5.1.1.4
   L-Proline => D-Proline  (cytosol)
   Genes: hdi:HDIA_0807

10. 1-pyrroline-5-carboxylate reductase, EC 1.5.1.2
   NADP + L-Proline <=> 1-Pyrroline-5-carboxylate + NADPH + 2 H+  (cytosol)
   Genes: gva:HMPREF0424_0647

11. 1-pyrroline-5-carboxylate reductase, EC 1.5.1.2
   NAD + L-Proline <=> NADH + 2 H+ + 1-Pyrroline-5-carboxylate  (cytosol)
   Genes: gva:HMPREF0424_0647

12. Acetyl-Coa:Putrescine N-Acetyltransferase, EC 2.3.1.57
   Acetyl-CoA + Putrescine => N-Acetylputrescine + CoA + H+  (cytosol)
   Genes: vow:A9237_23535

13. rxn05124, EC 1.4.3.-, 1.4.3.M3
   gamma-L-Glutamylputrescine + H2O + O2 => gamma-glutamyl-gamma-butyraldehyde + H2O2 + NH3  (cytosol)
   Genes: bac:BamMC406_5161

Genes: gva:HMPREF0424_1220, hdi:HDIA_0807, gva:HMPREF0424_0647, lagg:B0E33_10030, vei:Veis_0353, gva:HMPREF0424_1221, lacy:A4V08_33620, car:cauri_1343, vow:A9237_23535, gva:HMPREF0424_1018, bac:BamMC406_5161

Subsystem: Arginine and proline metabolism